Fischerella-sp-NIES-3754 (paromita98/RECONSTRUCTION-OF-GENOME-SCALE-METABOLIC-MODEL): 4-amino-2-methyl-5-diphosphomethylpyrimidine biosynthesis
Organism: an organism or community that the file does not name
3 reactions and 1 gene.

- H2O + NAD + AIR → 4 H+ + NADH + 2 Formate + 4-Amino-5-phosphomethyl-2-methylpyrimidine in the cytosol. 4-amino-2-methyl-5-phosphomethylpyrimidine synthetase (EC 4.1.99.17), encoded by NZ_AP017305_1_4341597_4342952.
- H+ + ATP + 4-Amino-5-phosphomethyl-2-methylpyrimidine ⇌ ADP + 4-Amino-2-methyl-5-diphosphomethylpyrimidine in the cytosol. ATP:4-amino-2-methyl-5-phosphomethylpyrimidine phosphotransferase (EC 2.7.4.7), no gene assigned.
- S-Adenosyl-L-methionine + AIR → 2 H+ + Formate + L-Methionine + 4-Amino-5-phosphomethyl-2-methylpyrimidine + CO + 5'-Deoxyadenosine in the cytosol. thiC (gene name) (EC 4.1.99.17), encoded by NZ_AP017305_1_4341597_4342952.